. (ModelSEED/MicrobiomeNotebooks): Reactions with no subsystem (part 1 of 2)
Organism: Parabacteroides sp. D13
318 reactions and 291 genes.

1. FACOAL160(ISO) (rxn05250_c0), EC 6.2.1.3
   ATP + CoA + fa6 → PPi + AMP + fa6coa  (cytosol)
   Genes: LOJHAC_00235 or LOJHAC_04830 or LOJHAC_09800 or LOJHAC_12075 or LOJHAC_12125 or LOJHAC_16785 or LOJHAC_16875 or LOJHAC_21840 or LOJHAC_22930

2. isohexadecanoyl-lipoteichoic acid synthesis (n=24), linked, unsubstituted (rxn10297_c0), EC 2.7.8.12
   24 CDPglycerol + Diglucosyl-1,2 diisohexadecanoylglycerol ⇌ 24 CMP + 24 H+ + Isohexadecanoyllipoteichoic acid (n=24), linked, unsubstituted  (cytosol)
   Genes: LOJHAC_06875 or LOJHAC_06880

3. isohexadecanoyl-lipoteichoic acid synthesis (n=24), linked, glucose substituted (rxn10306_c0), EC 2.4.1.52
   24 UDP-glucose + Isohexadecanoyllipoteichoic acid (n=24), linked, unsubstituted ⇌ 24 UDP + Isohexadecanoyllipoteichoic acid (n=24), linked, glucose substituted  (cytosol)
   Genes: LOJHAC_00160 or LOJHAC_08315 or LOJHAC_09615 or LOJHAC_17110

4. isohexadecanoyl-lipoteichoic acid synthesis (n=24), linked, N-acetylglucosamine substituted (rxn10315_c0), EC 2.7.8.-
   24 UDP-N-acetylglucosamine + Isohexadecanoyllipoteichoic acid (n=24), linked, unsubstituted ⇌ 24 UDP + Isohexadecanoyllipoteichoic acid (n=24), linked, N-acetyl-D-glucosamine  (cytosol)
   Genes: LOJHAC_00070 or LOJHAC_00675 or LOJHAC_05175 or LOJHAC_06935 or LOJHAC_07710 or LOJHAC_08680

5. [Acyl-carrier-protein] acetyltransferase (rxn05457_c0)
   CoA + Myristoyl-ACP ⇌ Myristoyl-CoA + ACP  (cytosol)
   Genes: LOJHAC_06085

6. stearyl-ACP:[acyl-carrier-protein] transferase (rxn05459_c0), EC 2.3.1.3
   CoA + H+ + Octodecanoyl-ACP ⇌ strcoa + ACP  (cytosol)
   Genes: LOJHAC_13390

7. acyl-[acyl-carrier-protein] synthetase  (n-C16:1) (rxn08017_c0), EC 6.2.1.20
   ATP + ACP + hexadecenoate → PPi + AMP + 2 H+ + Hexadecenoyl-ACP  (cytosol)
   Genes: LOJHAC_00630 or LOJHAC_00655 or LOJHAC_12080 or LOJHAC_17170 or LOJHAC_21740 or LOJHAC_21760 or LOJHAC_21820 or LOJHAC_21845 or LOJHAC_22925

8. laurate-[acyl-carrier-protein] ligase (rxn08020_c0), EC 6.2.1.20
   ATP + ddca + ACP → PPi + AMP + H+ + Dodecanoyl-ACP  (cytosol)
   Genes: LOJHAC_00630 or LOJHAC_00655 or LOJHAC_12080 or LOJHAC_17170 or LOJHAC_21740 or LOJHAC_21760 or LOJHAC_21820 or LOJHAC_21845 or LOJHAC_22925

9. glycerol-3-phosphate acyltransferase (C12:0) (rxn08546_c0), EC 2.3.1.15
   Glycerol-3-phosphate + Dodecanoyl-ACP → ACP + 1-dodecanoyl-sn-glycerol 3-phosphate  (cytosol)
   Genes: LOJHAC_00630 or LOJHAC_00655 or LOJHAC_12080 or LOJHAC_17170 or LOJHAC_21740 or LOJHAC_21760 or LOJHAC_21820 or LOJHAC_21845 or LOJHAC_22925

10. acyl-[acyl-carrier-protein] synthetase  (n-C14:1) (rxn08015_c0), EC 6.2.1.20
   ATP + ACP + tetradecenoate → PPi + AMP + 2 H+ + Tetradecenoyl-ACP  (cytosol)
   Genes: LOJHAC_00630 or LOJHAC_00655 or LOJHAC_12080 or LOJHAC_17170 or LOJHAC_21740 or LOJHAC_21760 or LOJHAC_21820 or LOJHAC_21845 or LOJHAC_22925

11. glycerol-3-phosphate acyltransferase (C14:1) (rxn08548_c0), EC 2.3.1.15
   2 H+ + Glycerol-3-phosphate + Tetradecenoyl-ACP → ACP + 1-tetradec-7-enoyl-sn-glycerol 3-phosphate  (cytosol)
   Genes: LOJHAC_00630 or LOJHAC_00655 or LOJHAC_12080 or LOJHAC_17170 or LOJHAC_21740 or LOJHAC_21760 or LOJHAC_21820 or LOJHAC_21845 or LOJHAC_22925

12. GramNegativeBiomass (bio1)
   0.0332 DNA + 0.6256 Protein + 0.2202 mRNA + 0.00548423 CoM + 0.00548423 5-O-({[(2S)-1-{[(1S)-1-carboxylato-4-{[(1S)-1-carboxylato-4-{[(1S)-1,3-dicarboxylatopropyl]amino}-4-oxobutyl]amino}-4-oxobutyl]amino}-1-oxopropan-2-yl]oxy}phosphinato)-1-deoxy-1-(8-hydroxy-2,4-dioxo-2H-pyrimido[4,5-b]quinolin-3-id-10(4H)-yl)-D-ribitol + 0.00548423 Calomide + 0.00548423 HTP + 0.00548423 Tetrahydrofolate + 0.00548423 Acetyl-CoA + 0.00548423 CoA + 0.00548423 NAD + 0.00548423 NADH + 0.00548423 NADP + 0.00548423 NADPH + 0.00548423 Succinyl-CoA + 0.00548423 methanofuran b + 0.00548423 Putrescine + 0.00548423 Spermidine + 0.00548423 ACP + 0.0106068 2,3-bis-O-geranylgeranyl-sn-glycero-1-phosphoethanolamine + 0.0106068 (2S)-2,3-bis{[(3R,7R,11R)-3,7,11,15-tetramethylhexadecyl]oxy}propyl (1S,2R,3S,4S,5R,6R)-2,3,4,6-tetrahydroxy-5-(phosphonatooxy)cyclohexyl phosphate + 0.0106068 2,3-O-diphytanyl-sn-glycero-1-phospho-myo-inositol + 0.0106068 2,3-O-phytanyl-sn-glycero-1-phosphoethanolamine + 0.0106068 (2S,8S,12E,16E,20E)-2-azaniumyl-13,17,21,25-tetramethyl-5-oxido-8-{[(2E,6E,10E)-3,7,11,15-tetramethylhexadeca-2,6,10,14-tetraen-1-yl]oxy}-4,6,10-trioxa-5-phosphahexacosa-12,16,20,24-tetraen-1-oate 5-oxide + 0.0106068 (2S,8S,13R,17R,21R)-2-azaniumyl-13,17,21,25-tetramethyl-5-oxido-8-{[(3R,7R,11R)-3,7,11,15-tetramethylhexadecyl]oxy}-4,6,10-trioxa-5-phosphahexacosan-1-oate 5-oxide + 0.00432681 UDP-glucose + 0.00432681 UDP-galactose + 0.00432681 UDP-N-acetyl-D-galactosamine + 0.00432681 UDPglucuronate + 40 ATP + 40 H2O → 0.00548423 Dimethylbenzimidazole + 0.00548423 Cobinamide + 39.9945 ADP + 0.00548423 apo-ACP + 39.9945 Phosphate + 40 H+ + Biomass  (cytosol)

13. Lysophospholipase L1 (2-acylglycerophosphotidate, n-C14:1) (periplasm) (rxn08798_c0), EC 3.1.1.5
   H2O + 1-tetradec-7-enoyl-sn-glycerol 3-phosphate → 2 H+ + Glycerol-3-phosphate + tetradecenoate  (cytosol)
   Genes: LOJHAC_14510 or LOJHAC_19530

14. Lysophospholipase L2 (2-acylglycerophosphotidate, n-C12:0) (rxn08817_c0), EC 3.1.1.5
   H2O + 2-dodecanoyl-sn-glycerol 3-phosphate ⇌ 2 H+ + Glycerol-3-phosphate + ddca  (cytosol)
   Genes: LOJHAC_14510 or LOJHAC_19530

15. Lysophospholipase L1 (2-acylglycerophosphotidate, n-C12:0) (periplasm) (rxn08796_c0), EC 3.1.1.5
   H2O + 1-dodecanoyl-sn-glycerol 3-phosphate ⇌ H+ + Glycerol-3-phosphate + ddca  (cytosol)
   Genes: LOJHAC_14510 or LOJHAC_19530

16. Lysophospholipase L2 (2-acylglycerophosphotidate, n-C18:1) (rxn08823_c0), EC 3.1.1.5
   H2O + 2-octadec-11-enoyl-sn-glycerol 3-phosphate ⇌ 2 H+ + Glycerol-3-phosphate + octadecenoate  (cytosol)
   Genes: LOJHAC_14510 or LOJHAC_19530

17. Lysophospholipase L1 (2-acylglycerophosphotidate, n-C18:1) (periplasm) (rxn08802_c0), EC 3.1.1.5
   H2O + 1-octadec-11-enoyl-sn-glycerol 3-phosphate ⇌ 2 H+ + Glycerol-3-phosphate + octadecenoate  (cytosol)
   Genes: LOJHAC_14510 or LOJHAC_19530

18. Lysophospholipase L1 (2-acylglycerophosphotidate, n-C16:0) (periplasm) (rxn08799_c0), EC 3.1.1.5
   H2O + 1-hexadecanoyl-sn-glycerol 3-phosphate ⇌ 2 H+ + Glycerol-3-phosphate + Palmitate  (cytosol)
   Genes: LOJHAC_14510 or LOJHAC_19530

19. Lysophospholipase L2 (2-acylglycerophosphotidate, n-C18:0) (rxn08822_c0), EC 3.1.1.5
   H2O + 2-octadecanoyl-sn-glycerol 3-phosphate ⇌ 2 H+ + Glycerol-3-phosphate + ocdca  (cytosol)
   Genes: LOJHAC_14510 or LOJHAC_19530

20. Lysophospholipase L1 (2-acylglycerophosphotidate, n-C18:0) (periplasm) (rxn08801_c0), EC 3.1.1.5
   H2O + 1-octadecanoyl-sn-glycerol 3-phosphate ⇌ H+ + Glycerol-3-phosphate + ocdca  (cytosol)
   Genes: LOJHAC_14510 or LOJHAC_19530

21. Lysophospholipase L2 (2-acylglycerophosphotidate, n-C16:1) (rxn08821_c0), EC 3.1.1.5
   H2O + 2-hexadec-9-enoyl-sn-glycerol 3-phosphate ⇌ 2 H+ + Glycerol-3-phosphate + hexadecenoate  (cytosol)
   Genes: LOJHAC_14510 or LOJHAC_19530

22. Lysophospholipase L2 (2-acylglycerophosphotidate, n-C16:0) (rxn08820_c0), EC 3.1.1.5
   H2O + 2-hexadecanoyl-sn-glycerol 3-phosphate ⇌ 2 H+ + Glycerol-3-phosphate + Palmitate  (cytosol)
   Genes: LOJHAC_14510 or LOJHAC_19530

23. Lysophospholipase L2 (2-acylglycerophosphotidate, n-C14:0) (rxn08818_c0), EC 3.1.1.5
   H2O + 2-tetradecanoyl-sn-glycerol 3-phosphate ⇌ 2 H+ + Glycerol-3-phosphate + Myristic acid  (cytosol)
   Genes: LOJHAC_14510 or LOJHAC_19530

24. Glycerophosphodiester phosphodiesterase (Glycerophosphoserine) (rxn08668_c0), EC 3.1.4.46
   H2O + Glycerophosphoserine ⇌ L-Serine + H+ + Glycerol-3-phosphate  (cytosol)
   Genes: LOJHAC_08955 or LOJHAC_11520 or LOJHAC_23110

25. isohexadecanoyl-CDPdiacylglycerol-serine O-phosphatidyltransferase (rxn10231_c0), EC 2.7.8.8
   L-Serine + CDP-1,2-diisohexadecanoylglycerol → CMP + 2 H+ + Diisohexadecanoylphosphatidylserine  (cytosol)
   Genes: LOJHAC_15785

26. isohexadecanoyl-phosphatidylserine decarboxylase (rxn10237_c0), EC 4.1.1.65
   2 H+ + Diisohexadecanoylphosphatidylserine → CO2 + Diisohexadecanoylphosphatidylethanolamine  (cytosol)
   Genes: LOJHAC_15790

27. isotetradecanoyl-CDPdiacylglycerol-serine O-phosphatidyltransferase (rxn10228_c0), EC 2.7.8.8
   L-Serine + CDP-1,2-diisotetradecanoylglycerol → CMP + 2 H+ + Diisotetradecanoylphosphatidylserine  (cytosol)
   Genes: LOJHAC_15785

28. isotetradecanoyl-phosphatidylserine decarboxylase (rxn10234_c0), EC 4.1.1.65
   2 H+ + Diisotetradecanoylphosphatidylserine → CO2 + Diisotetradecanoylphosphatidylethanolamine  (cytosol)
   Genes: LOJHAC_15790

29. Phosphatidylserine syntase (n-C14:0) (rxn09206_c0), EC 2.7.8.8
   L-Serine + CDP-1,2-ditetradecanoylglycerol → CMP + 2 H+ + phosphatidylserine ditetradecanoyl  (cytosol)
   Genes: LOJHAC_15785

30. Phosphatidylserine decarboxylase (n-C14:0) (rxn09198_c0), EC 4.1.1.65
   2 H+ + phosphatidylserine ditetradecanoyl → CO2 + phosphatidylethanolamine ditetradecanoyl  (cytosol)
   Genes: LOJHAC_15790

31. Phosphatidylserine syntase (n-C16:1) (rxn09209_c0), EC 2.7.8.8
   L-Serine + CDP-1,2-dihexadec-9-enoylglycerol → CMP + 2 H+ + phosphatidylserine dihexadec-9-enoyl  (cytosol)
   Genes: LOJHAC_15785

32. Phosphatidylserine decarboxylase (n-C16:1) (rxn09201_c0), EC 4.1.1.65
   2 H+ + phosphatidylserine dihexadec-9-enoyl → CO2 + phosphatidylethanolamine dihexadec-9enoyl  (cytosol)
   Genes: LOJHAC_15790

33. anteisopentadecanoyl-CDPdiacylglycerol-serine O-phosphatidyltransferase (rxn10230_c0), EC 2.7.8.8
   L-Serine + CDP-1,2-dianteisopentadecanoylglycerol → CMP + 2 H+ + Dianteisopentadecanoylphosphatidylserine  (cytosol)
   Genes: LOJHAC_15785

34. anteisopentadecanoyl-phosphatidylserine decarboxylase (rxn10236_c0), EC 4.1.1.65
   2 H+ + Dianteisopentadecanoylphosphatidylserine → CO2 + Dianteisopentadecanoylphosphatidylethanolamine  (cytosol)
   Genes: LOJHAC_15790

35. anteisoheptadecanoyl-CDPdiacylglycerol-serine O-phosphatidyltransferase (rxn10227_c0), EC 2.7.8.8
   L-Serine + CDP-1,2-dianteisoheptadecanoylglycerol → CMP + 2 H+ + Dianteisoheptadecanoylphosphatidylserine  (cytosol)
   Genes: LOJHAC_15785

36. anteisoheptadecanoyl-phosphatidylserine decarboxylase (rxn10233_c0), EC 4.1.1.65
   2 H+ + Dianteisoheptadecanoylphosphatidylserine → CO2 + Dianteisoheptadecanoylphosphatidylethanolamine  (cytosol)
   Genes: LOJHAC_15790

37. Phosphatidylserine syntase (n-C18:0) (rxn09210_c0), EC 2.7.8.8
   L-Serine + CDP-1,2-dioctadecanoylglycerol → CMP + 2 H+ + phosphatidylserine dioctadecanoyl  (cytosol)
   Genes: LOJHAC_15785

38. Phosphatidylserine decarboxylase (n-C18:0) (rxn09202_c0), EC 4.1.1.65
   2 H+ + phosphatidylserine dioctadecanoyl → CO2 + phosphatidylethanolamine dioctadecanoyl  (cytosol)
   Genes: LOJHAC_15790

39. Protein synthesis (B. subtilis) (rxn05296_c0)
   0.760143 L-Alanine + 27.7021 H2O + 35.617 ATP + 0.437749 L-Arginine + 0.356744 L-Asparagine + 0.356744 L-Aspartate + 0.135503 L-Cysteine + 0.38947 L-Glutamine + 0.38947 L-Glutamate + 0.9066 Glycine + 0.140237 L-Histidine + 0.429905 L-Isoleucine + 0.666697 L-Leucine + 0.507799 L-Lysine + 0.227461 L-Methionine + 0.274117 L-Phenylalanine + 0.327128 L-Proline + 0.319284 L-Serine + 0.375405 L-Threonine + 0.0841142 L-Tryptophan + 0.204066 L-Tyrosine + 0.626262 L-Valine → Protein + 35.617 ADP + 35.617 Phosphate + 35.617 H+  (cytosol)
   Genes: LOJHAC_14255 and LOJHAC_14765 and LOJHAC_05985 and LOJHAC_06715 and LOJHAC_14790 and LOJHAC_00795 and LOJHAC_14675 and LOJHAC_23340 and LOJHAC_14755 and LOJHAC_23345 and LOJHAC_14820 and LOJHAC_14785 and LOJHAC_14795 and LOJHAC_04590 and LOJHAC_14695 and LOJHAC_14810 and LOJHAC_14580 and LOJHAC_14685 and LOJHAC_06845 and LOJHAC_16990 and LOJHAC_01840 and LOJHAC_19945 and LOJHAC_04605 and LOJHAC_21385 and LOJHAC_05810 and LOJHAC_14745 and LOJHAC_04595 and LOJHAC_09735 and LOJHAC_14775 and LOJHAC_22725 and LOJHAC_14730 and LOJHAC_08575 and LOJHAC_12700 and LOJHAC_14690 and LOJHAC_20985 and LOJHAC_20995 and LOJHAC_08590 and LOJHAC_14190 and LOJHAC_20990 and LOJHAC_14805 and LOJHAC_23335 and LOJHAC_14780 and LOJHAC_06850 and LOJHAC_14830 and LOJHAC_18020 and LOJHAC_22775 and LOJHAC_16865 and LOJHAC_17235 and LOJHAC_15135 and LOJHAC_16375 and LOJHAC_14770 and LOJHAC_14725 and LOJHAC_14835 and LOJHAC_14700 and LOJHAC_14760 and LOJHAC_14815 and LOJHAC_03920 and LOJHAC_14195 and LOJHAC_14720 and LOJHAC_14200 and LOJHAC_22425 and LOJHAC_21640 and LOJHAC_14800 and LOJHAC_14750 and LOJHAC_14185 and LOJHAC_14305 and LOJHAC_14740 and LOJHAC_04435 and LOJHAC_15660 and LOJHAC_20800 and LOJHAC_14735 and LOJHAC_10585

40. Phosphatidylserine syntase (n-C12:0) (rxn09205_c0), EC 2.7.8.8
   L-Serine + CDP-1,2-didodecanoylglycerol → CMP + 2 H+ + phosphatidylserine didodecanoyl  (cytosol)
   Genes: LOJHAC_15785

41. Phosphatidylserine decarboxylase (n-C12:0) (rxn09197_c0), EC 4.1.1.65
   2 H+ + phosphatidylserine didodecanoyl → CO2 + phosphatidylethanolamine didodecanoyl  (cytosol)
   Genes: LOJHAC_15790

42. isopentadecanoyl-CDPdiacylglycerol-serine O-phosphatidyltransferase (rxn10229_c0), EC 2.7.8.8
   L-Serine + CDP-1,2-diisopentadecanoylglycerol → CMP + 2 H+ + Diisopentadecanoylphosphatidylserine  (cytosol)
   Genes: LOJHAC_15785

43. isopentadecanoyl-phosphatidylserine decarboxylase (rxn10235_c0), EC 4.1.1.65
   2 H+ + Diisopentadecanoylphosphatidylserine → CO2 + Diisopentadecanoylphosphatidylethanolamine  (cytosol)
   Genes: LOJHAC_15790

44. isoheptadecanoyl-CDPdiacylglycerol-serine O-phosphatidyltransferase (rxn10226_c0), EC 2.7.8.8
   L-Serine + CDP-1,2-diisoheptadecanoylglycerol → CMP + 2 H+ + Diisoheptadecanoylphosphatidylserine  (cytosol)
   Genes: LOJHAC_15785

45. isoheptadecanoyl-phosphatidylserine decarboxylase (rxn10232_c0), EC 4.1.1.65
   2 H+ + Diisoheptadecanoylphosphatidylserine → CO2 + Diisoheptadecanoylphosphatidylethanolamine  (cytosol)
   Genes: LOJHAC_15790

46. Phosphatidylserine syntase (n-C18:1) (rxn09211_c0), EC 2.7.8.8
   L-Serine + CDP-1,2-dioctadec-11-enoylglycerol → CMP + 2 H+ + phosphatidylserine dioctadec-11-enoyl  (cytosol)
   Genes: LOJHAC_15785

47. Phosphatidylserine decarboxylase (n-C18:1) (rxn09203_c0), EC 4.1.1.65
   2 H+ + phosphatidylserine dioctadec-11-enoyl → CO2 + phosphatidylethanolamine dioctadec-11-enoyl  (cytosol)
   Genes: LOJHAC_15790

48. Phosphatidylserine syntase (n-C14:1) (rxn09207_c0), EC 2.7.8.8
   L-Serine + CDP-1,2-ditetradec-7-enoylglycerol → CMP + 2 H+ + phosphatidylserine ditetradec-7-enoyl  (cytosol)
   Genes: LOJHAC_15785

49. Phosphatidylserine decarboxylase (n-C14:1) (rxn09199_c0), EC 4.1.1.65
   2 H+ + phosphatidylserine ditetradec-7-enoyl → CO2 + phosphatidylethanolamine ditetradec-7-enoyl  (cytosol)
   Genes: LOJHAC_15790

50. Phosphatidylserine syntase (n-C16:0) (rxn09208_c0), EC 2.7.8.8
   L-Serine + CDP-1,2-dihexadecanoylglycerol → CMP + 2 H+ + phosphatidylserine dihexadecanoyl  (cytosol)
   Genes: LOJHAC_15785

51. Phosphatidylserine decarboxylase (n-C16:0) (rxn09200_c0), EC 4.1.1.65
   2 H+ + phosphatidylserine dihexadecanoyl → CO2 + phosphatidylethanolamine dihexadecanoyl  (cytosol)
   Genes: LOJHAC_15790

52. glycerol-3-phosphate acyltransferase (C16:0) (rxn08549_c0), EC 2.3.1.15
   2 H+ + Glycerol-3-phosphate + Palmitoyl-ACP → ACP + 1-hexadecanoyl-sn-glycerol 3-phosphate  (cytosol)
   Genes: LOJHAC_00630 or LOJHAC_00655 or LOJHAC_12080 or LOJHAC_17170 or LOJHAC_21740 or LOJHAC_21760 or LOJHAC_21820 or LOJHAC_21845 or LOJHAC_22925

53. Lysophospholipase L1 (2-acylglycerophosphotidate, n-C16:1) (periplasm) (rxn08800_c0), EC 3.1.1.5
   H2O + 1-hexadec-9-enoyl-sn-glycerol 3-phosphate ⇌ 2 H+ + Glycerol-3-phosphate + hexadecenoate  (cytosol)
   Genes: LOJHAC_14510 or LOJHAC_19530

54. Lysophospholipase L1 (2-acylglycerophosphotidate, n-C14:0) (periplasm) (rxn08797_c0), EC 3.1.1.5
   H2O + 1-tetradecanoyl-sn-glycerol 3-phosphate ⇌ H+ + Glycerol-3-phosphate + Myristic acid  (cytosol)
   Genes: LOJHAC_14510 or LOJHAC_19530

55. Lysophospholipase L2 (2-acylglycerophosphoethanolamine, n-C14:0) (rxn08839_c0), EC 3.1.1.5
   H2O + 2-Acyl-sn-glycero-3-phosphoethanolamine tetradecanoyl ⇌ H+ + Glycerophosphoethanolamine + Myristic acid  (cytosol)
   Genes: LOJHAC_14510 or LOJHAC_19530

56. Lysophospholipase L1 (2-acylglycerophosphoethanolamine, n-C16:1) (periplasm) (rxn08807_c0), EC 3.1.1.5
   H2O + 1-Acyl-sn-glycero-3-phosphoethanolamine hexadec-9-enoyl ⇌ H+ + Glycerophosphoethanolamine + hexadecenoate  (cytosol)
   Genes: LOJHAC_14510 or LOJHAC_19530

57. Lysophospholipase L2 (2-acylglycerophosphoethanolamine, n-C12:0) (rxn08838_c0), EC 3.1.1.5
   H2O + 2-Acyl-sn-glycero-3-phosphoethanolamine dodecanoyl ⇌ H+ + Glycerophosphoethanolamine + ddca  (cytosol)
   Genes: LOJHAC_14510 or LOJHAC_19530

58. Lysophospholipase L1 (2-acylglycerophosphoethanolamine, n-C18:1) (periplasm) (rxn08809_c0), EC 3.1.1.5
   H2O + L-2-Lysophosphatidylethanolamine ⇌ H+ + Glycerophosphoethanolamine + octadecenoate  (cytosol)
   Genes: LOJHAC_14510 or LOJHAC_19530

59. Lysophospholipase L2 (2-acylglycerophosphoethanolamine, n-C16:0) (rxn08841_c0), EC 3.1.1.5
   H2O + 2-Acyl-sn-glycero-3-phosphoethanolamine (n-C16:0) ⇌ H+ + Palmitate + Glycerophosphoethanolamine  (cytosol)
   Genes: LOJHAC_14510 or LOJHAC_19530

60. Lysophospholipase L1 (2-acylglycerophosphoglycerol, n-C16:0) (periplasm) (rxn08813_c0), EC 3.1.1.5
   H2O + 1-Acyl-sn-glycero-3-phosphoglycerol hexadecanoyl ⇌ H+ + Palmitate + Glycerophosphoglycerol  (cytosol)
   Genes: LOJHAC_14510 or LOJHAC_19530

61. Lysophospholipase L2 (2-acylglycerophosphoglycerol, n-C16:0) (rxn08848_c0), EC 3.1.1.5
   H2O + 2-Acyl-sn-glycero-3-phosphoglycerol hexadecanoyl ⇌ H+ + Palmitate + Glycerophosphoglycerol  (cytosol)
   Genes: LOJHAC_14510 or LOJHAC_19530

62. Lysophospholipase L1 (2-acylglycerophosphoethanolamine, n-C16:0) (periplasm) (rxn08806_c0), EC 3.1.1.5
   H2O + 1-Acyl-sn-glycero-3-phosphoethanolamine hexadecanoyl ⇌ H+ + Palmitate + Glycerophosphoethanolamine  (cytosol)
   Genes: LOJHAC_14510 or LOJHAC_19530

63. Lysophospholipase L2 (2-acylglycerophosphoethanolamine, n-C18:1) (rxn08844_c0), EC 3.1.1.5
   H2O + 2-Acyl-sn-glycero-3-phosphoethanolamine octadec-11-enoyl ⇌ H+ + Glycerophosphoethanolamine + octadecenoate  (cytosol)
   Genes: LOJHAC_14510 or LOJHAC_19530

64. Lysophospholipase L2 (2-acylglycerophosphoethanolamine, n-C18:0) (rxn08843_c0), EC 3.1.1.5
   H2O + 2-Acyl-sn-glycero-3-phosphoethanolamine (n-C18:0) ⇌ H+ + Glycerophosphoethanolamine + ocdca  (cytosol)
   Genes: LOJHAC_14510 or LOJHAC_19530

65. Lysophospholipase L1 (2-acylglycerophosphoethanolamine, n-C14:0) (periplasm) (rxn08804_c0), EC 3.1.1.5
   H2O + 1-Acyl-sn-glycero-3-phosphoethanolamine tetradecanoyl ⇌ H+ + Glycerophosphoethanolamine + Myristic acid  (cytosol)
   Genes: LOJHAC_14510 or LOJHAC_19530

66. Lysophospholipase L1 (2-acylglycerophosphoethanolamine, n-C12:0) (periplasm) (rxn08803_c0), EC 3.1.1.5
   H2O + 1-Acyl-sn-glycero-3-phosphoethanolamine dodecanoyl ⇌ H+ + Glycerophosphoethanolamine + ddca  (cytosol)
   Genes: LOJHAC_14510 or LOJHAC_19530

67. Lysophospholipase L1 (2-acylglycerophosphoethanolamine, n-C14:1) (periplasm) (rxn08805_c0), EC 3.1.1.5
   H2O + 1-Acyl-sn-glycero-3-phosphoethanolamine tetradec-7-enoyl ⇌ H+ + Glycerophosphoethanolamine + tetradecenoate  (cytosol)
   Genes: LOJHAC_14510 or LOJHAC_19530

68. Lysophospholipase L2 (2-acylglycerophosphoethanolamine, n-C16:1) (rxn08842_c0), EC 3.1.1.5
   H2O + 2-Acyl-sn-glycero-3-phosphoethanolamine hexadec-9-enoyl ⇌ H+ + Glycerophosphoethanolamine + hexadecenoate  (cytosol)
   Genes: LOJHAC_14510 or LOJHAC_19530

69. Lysophospholipase L1 (2-acylglycerophosphoglycerol, n-C16:1) (periplasm) (rxn08814_c0), EC 3.1.1.5
   H2O + 1-Acyl-sn-glycero-3-phosphoglycerol hexadec-9-enoyl ⇌ H+ + Glycerophosphoglycerol + hexadecenoate  (cytosol)
   Genes: LOJHAC_14510 or LOJHAC_19530

70. Glycerophosphodiester phosphodiesterase (Glycerophosphoglycerol) (rxn08669_c0), EC 3.1.4.46
   H2O + Glycerophosphoglycerol → H+ + Glycerol-3-phosphate + Glycerol  (cytosol)
   Genes: LOJHAC_08955 or LOJHAC_11520 or LOJHAC_23110

71. Lysophospholipase L2 (2-acylglycerophosphoglycerol, n-C12:0) (rxn08845_c0), EC 3.1.1.5
   H2O + 2-Acyl-sn-glycero-3-phosphoglycerol dodecanoyl ⇌ H+ + ddca + Glycerophosphoglycerol  (cytosol)
   Genes: LOJHAC_14510 or LOJHAC_19530

72. Lysophospholipase L1 (2-acylglycerophosphoglycerol, n-C12:0) (periplasm) (rxn08810_c0), EC 3.1.1.5
   H2O + 1-Acyl-sn-glycero-3-phosphoglycerol dodecanoyl ⇌ H+ + ddca + Glycerophosphoglycerol  (cytosol)
   Genes: LOJHAC_14510 or LOJHAC_19530

73. Lysophospholipase L1 (2-acylglycerophosphoglycerol, n-C18:0) (periplasm) (rxn08815_c0), EC 3.1.1.5
   H2O + 1-Acyl-sn-glycero-3-phosphoglycerol octadecanoyl ⇌ H+ + ocdca + Glycerophosphoglycerol  (cytosol)
   Genes: LOJHAC_14510 or LOJHAC_19530

74. Phospholipase A1 (phosphatidate, n-C18:0) (periplasm) (rxn09128_c0), EC 3.1.1.32
   H2O + 1,2-dioctadecanoyl-sn-glycerol 3-phosphate ⇌ H+ + ocdca + 2-octadecanoyl-sn-glycerol 3-phosphate  (cytosol)
   Genes: LOJHAC_00360

75. Lysophospholipase L2 (2-acylglycerophosphoglycerol, n-C18:0) (rxn08850_c0), EC 3.1.1.5
   H2O + 2-Acyl-sn-glycero-3-phosphoglycerol octadecanoyl ⇌ H+ + ocdca + Glycerophosphoglycerol  (cytosol)
   Genes: LOJHAC_14510 or LOJHAC_19530

76. Lysophospholipase L1 (2-acylglycerophosphoglycerol, n-C14:1) (periplasm) (rxn08812_c0), EC 3.1.1.5
   H2O + 1-Acyl-sn-glycero-3-phosphoglycerol tetradec-7-enoyl ⇌ H+ + Glycerophosphoglycerol + tetradecenoate  (cytosol)
   Genes: LOJHAC_14510 or LOJHAC_19530

77. Lysophospholipase L2 (2-acylglycerophosphoglycerol, n-C14:0) (rxn08846_c0), EC 3.1.1.5
   H2O + 2-Acyl-sn-glycero-3-phosphoglycerol tetradecanoyl ⇌ H+ + Glycerophosphoglycerol + Myristic acid  (cytosol)
   Genes: LOJHAC_14510 or LOJHAC_19530

78. Lysophospholipase L2 (2-acylglycerophosphoglycerol, n-C18:1) (rxn08851_c0), EC 3.1.1.5
   H2O + 2-Acyl-sn-glycero-3-phosphoglycerol octadec-11-enoyl ⇌ H+ + Glycerophosphoglycerol + octadecenoate  (cytosol)
   Genes: LOJHAC_14510 or LOJHAC_19530

79. Lysophospholipase L1 (2-acylglycerophosphoglycerol, n-C14:0) (periplasm) (rxn08811_c0), EC 3.1.1.5
   H2O + 1-Acyl-sn-glycero-3-phosphoglycerol tetradecanoyl ⇌ H+ + Glycerophosphoglycerol + Myristic acid  (cytosol)
   Genes: LOJHAC_14510 or LOJHAC_19530

80. Lysophospholipase L1 (2-acylglycerophosphoglycerol, n-C18:1) (periplasm) (rxn08816_c0), EC 3.1.1.5
   H2O + 1-Acyl-sn-glycero-3-phosphoglycerol octadec-11-enoyl ⇌ H+ + Glycerophosphoglycerol + octadecenoate  (cytosol)
   Genes: LOJHAC_14510 or LOJHAC_19530

81. Lysophospholipase L2 (2-acylglycerophosphoglycerol, n-C16:1) (rxn08849_c0), EC 3.1.1.5
   H2O + 2-Acyl-sn-glycero-3-phosphoglycerol hexadec-9-enoyl ⇌ H+ + Glycerophosphoglycerol + hexadecenoate  (cytosol)
   Genes: LOJHAC_14510 or LOJHAC_19530

82. fatty-acid--CoA ligase (hexadecenoate), peroxisomal (rxn09450_c0)
   ATP + CoA + hexadecenoate → PPi + AMP + Hexadecenoyl-CoA  (cytosol)
   Genes: LOJHAC_00235 or LOJHAC_04830 or LOJHAC_09800 or LOJHAC_12075 or LOJHAC_12125 or LOJHAC_16785 or LOJHAC_16875 or LOJHAC_21840 or LOJHAC_22930

83. fatty-acid--CoA ligase (octadecenoate) (rxn09448_c0)
   ATP + CoA + octadecenoate → PPi + AMP + Octadecenoyl-CoA  (cytosol)
   Genes: LOJHAC_00235 or LOJHAC_04830 or LOJHAC_09800 or LOJHAC_12075 or LOJHAC_12125 or LOJHAC_16785 or LOJHAC_16875 or LOJHAC_21840 or LOJHAC_22930

84. aminopeptidase (rxn12637_c0), EC 3.4.13.18
   H2O + gly-asp-L ⇌ Glycine + L-Aspartate  (cytosol)
   Genes: LOJHAC_14710 or LOJHAC_19430 or LOJHAC_03600 or LOJHAC_06055 or LOJHAC_06055

85. Gly-Phe aminopeptidase (rxn12846_c0), EC 3.4.11.2
   H2O + Gly-Phe ⇌ Glycine + L-Phenylalanine  (cytosol)
   Genes: LOJHAC_14710 or LOJHAC_19430 or LOJHAC_03600 or LOJHAC_06055 or LOJHAC_06055

86. aminopeptidase (rxn12641_c0), EC 3.4.13.18
   H2O + L-alanylglycine ⇌ Glycine + L-Alanine  (cytosol)
   Genes: LOJHAC_14710 or LOJHAC_19430 or LOJHAC_03600 or LOJHAC_06055 or LOJHAC_06055

87. Gly-Try aminopeptidase (rxn12847_c0), EC 3.4.11.2
   H2O + Gly-Tyr ⇌ Glycine + L-Tyrosine  (cytosol)
   Genes: LOJHAC_14710 or LOJHAC_19430 or LOJHAC_03600 or LOJHAC_06055 or LOJHAC_06055

88. aminopeptidase (rxn12646_c0), EC 3.4.13.18
   H2O + Gly-Gln ⇌ Glycine + L-Glutamine  (cytosol)
   Genes: LOJHAC_14710 or LOJHAC_19430 or LOJHAC_03600 or LOJHAC_06055 or LOJHAC_06055

89. Gly-Cys aminopeptidase (rxn12844_c0), EC 3.4.11.2
   H2O + Gly-Cys ⇌ Glycine + L-Cysteine  (cytosol)
   Genes: LOJHAC_14710 or LOJHAC_19430 or LOJHAC_03600 or LOJHAC_06055 or LOJHAC_06055

90. methionyl aminopeptidase (rxn12634_c0)
   H2O + gly-glu-L ⇌ L-Glutamate + Glycine  (cytosol)
   Genes: LOJHAC_14710 or LOJHAC_19430 or LOJHAC_03600 or LOJHAC_06055 or LOJHAC_06055

91. 10-Formyltetrahydrofolate:L-glutamate ligase (ADP-forming) (rxn01210_c0), EC 6.3.2.12, 6.3.2.17
   ATP + L-Glutamate + 10-Formyltetrahydrofolate → ADP + Phosphate + H+ + 10-Formyl-THF-L-glutamate  (cytosol)
   Genes: LOJHAC_04300 and LOJHAC_04300

92. methionyl aminopeptidase (rxn12640_c0)
   H2O + ala-L-glu-L ⇌ L-Glutamate + L-Alanine  (cytosol)
   Genes: LOJHAC_14710 or LOJHAC_19430 or LOJHAC_03600 or LOJHAC_06055 or LOJHAC_06055

93. methionyl aminopeptidase (rxn12644_c0)
   H2O + ala-L-Thr-L ⇌ L-Alanine + L-Threonine  (cytosol)
   Genes: LOJHAC_14710 or LOJHAC_19430 or LOJHAC_03600 or LOJHAC_06055 or LOJHAC_06055

94. aminopeptidase (rxn12639_c0), EC 3.4.13.18
   H2O + Ala-Gln ⇌ L-Alanine + L-Glutamine  (cytosol)
   Genes: LOJHAC_03600

95. aminopeptidase (rxn12633_c0), EC 3.4.13.18
   H2O + ala-L-asp-L ⇌ L-Alanine + L-Aspartate  (cytosol)
   Genes: LOJHAC_14710 or LOJHAC_19430 or LOJHAC_03600 or LOJHAC_06055 or LOJHAC_06055

96. aminopeptidase (rxn12642_c0), EC 3.4.13.18
   H2O + Ala-His ⇌ L-Alanine + L-Histidine  (cytosol)
   Genes: LOJHAC_14710 or LOJHAC_19430 or LOJHAC_03600 or LOJHAC_06055 or LOJHAC_06055

97. methionyl aminopeptidase (rxn12636_c0)
   H2O + H+ + met-L-ala-L ⇌ L-Alanine + L-Methionine  (cytosol)
   Genes: LOJHAC_14710 or LOJHAC_19430 or LOJHAC_03600 or LOJHAC_06055 or LOJHAC_06055

98. L-methionine:thioredoxin-disulfide S-oxidoreductase [L-methionine (R)-S-oxide-forming] (rxn07439_c0), EC 1.8.4.14
   H2O + L-Methionine + trdox ⇌ trdrd + L-Methionine (R)-S-oxide  (cytosol)
   Genes: LOJHAC_02080

99. O3-acetyl-L-serine:thiosulfate 2-amino-2-carboxyethyltransferase (reducing, L-cysteine-forming) (rxn05733_c0), EC 2.5.1.47, 2.5.1.49
   H2S2O3 + O-Acetyl-L-serine + trdrd → Acetate + H+ + Sulfite + L-Cysteine + trdox  (cytosol)
   Genes: LOJHAC_03575

100. 7-mercaptoheptanoate synthase (rxn10424_c0)
   7-oxoheptanoic acid + NADH + H+ + L-Cysteine → 7-mercaptoheptanoic acid + NAD + L-Serine  (cytosol)

101. peptide-methionine:thioredoxin-disulfide S-oxidoreductase (rxn07438_c0), EC 1.8.4.12
   H2O + trdox + Peptide-L-methionine ⇌ trdrd + Peptide-L-methionine (R)-S-oxide  (cytosol)
   Genes: LOJHAC_13245

102. hydrogen peroxide reductase (thioredoxin) (rxn09296_c0), EC 1.11.1.-
   H2O2 + trdrd → 2 H2O + trdox  (cytosol)
   Genes: LOJHAC_08850

103. aminopeptidase (rxn12635_c0), EC 3.4.13.18
   H2O + Gly-Met ⇌ Glycine + L-Methionine  (cytosol)
   Genes: LOJHAC_14710 or LOJHAC_19430 or LOJHAC_03600 or LOJHAC_06055 or LOJHAC_06055

104. Gly-Leu aminopeptidase (rxn12845_c0), EC 3.4.11.2
   H2O + Gly-Leu ⇌ Glycine + L-Leucine  (cytosol)
   Genes: LOJHAC_14710 or LOJHAC_19430 or LOJHAC_03600 or LOJHAC_06055 or LOJHAC_06055

105. methionyl aminopeptidase (rxn12645_c0)
   H2O + gly-asn-L ⇌ Glycine + L-Asparagine  (cytosol)
   Genes: LOJHAC_14710 or LOJHAC_19430 or LOJHAC_03600 or LOJHAC_06055 or LOJHAC_06055

106. Sulfate adenyltransferase (rxn09240_c0)
   H2O + ATP + GTP + Sulfate → Phosphate + PPi + GDP + H+ + APS  (cytosol)
   Genes: LOJHAC_04125 and LOJHAC_04120

107. O-Succinylbenzoyl-CoA 1,4-dihydroxy-2-naphthoate-lyase (rxn02898_c0), EC 4.1.3.36
   Succinylbenzoyl-CoA → CoA + 1-4-Dihydroxy-2-naphthoate  (cytosol)
   Genes: LOJHAC_02285

108. succinate dehyrdogenase (rxn10126_c0)
   FADH2 + Ubiquinone-8 → FAD + H+ + Ubiquinol-8  (cytosol)
   Genes: LOJHAC_18760 and LOJHAC_18755

109. 1-tetradecanoyl-sn-glycerol 3-phosphate O-acyltransferase (n-C14:0) (rxn08084_c0), EC 2.3.1.51
   H+ + Myristoyl-ACP + 1-tetradecanoyl-sn-glycerol 3-phosphate → ACP + 1,2-ditetradecanoyl-sn-glycerol 3-phosphate  (cytosol)
   Genes: LOJHAC_14520

110. CDP-diacylglycerol synthetase (n-C14:0) (rxn08307_c0), EC 2.7.7.41
   CTP + 1,2-ditetradecanoyl-sn-glycerol 3-phosphate → PPi + H+ + CDP-1,2-ditetradecanoylglycerol  (cytosol)
   Genes: LOJHAC_12235

111. Lactose galactohydrolase (rxn00816_c0), EC 3.2.1.108, 3.2.1.23
   H2O + LACT ⇌ D-Glucose + Galactose  (cytosol)
   Genes: LOJHAC_03510 or LOJHAC_07375 or LOJHAC_08700 or LOJHAC_09230 or LOJHAC_10060 or LOJHAC_12850 or LOJHAC_18525 or LOJHAC_19585 or LOJHAC_19590 or LOJHAC_19695

112. Maltodextrin glucosidase (maltopentaose) (rxn08934_c0)
   H2O + Maltopentaose ⇌ D-Glucose + Maltotetraose  (cytosol)
   Genes: LOJHAC_21330

113. Maltodextrin glucosidase (maltohexaose) (rxn08935_c0)
   H2O + Maltohexaose ⇌ D-Glucose + Maltopentaose  (cytosol)
   Genes: LOJHAC_21330

114. Maltodextrin glucosidase (maltotetraose) (rxn08933_c0)
   H2O + Maltotetraose ⇌ D-Glucose + Amylotriose  (cytosol)
   Genes: LOJHAC_03790

115. D-glucose aldose-ketose-isomerase (rxn00223_c0), EC 5.3.1.5
   D-Glucose ⇌ D-Fructose  (cytosol)
   Genes: LOJHAC_04185

116. ATP:D-fructose 6-phosphotransferase (rxn00547_c0), EC 2.7.1.1, 2.7.1.4
   ATP + D-Fructose → ADP + H+ + D-fructose-6-phosphate  (cytosol)
   Genes: LOJHAC_09015 or LOJHAC_17530 or LOJHAC_20305

117. D-mannose-6-phosphate aldose-ketose-isomerase (rxn00559_c0), EC 5.3.1.8
   D-mannose-6-phosphate ⇌ D-fructose-6-phosphate  (cytosol)
   Genes: LOJHAC_05370 or LOJHAC_05885 or LOJHAC_05370 or LOJHAC_05885

118. D-glucose-6-phosphate aldose-ketose-isomerase (rxn00558_c0), EC 5.3.1.9
   D-glucose-6-phosphate ⇌ D-fructose-6-phosphate  (cytosol)
   Genes: LOJHAC_00785 or LOJHAC_18545 or LOJHAC_18555 or LOJHAC_18555 or LOJHAC_18545

119. Maltodextrin glucosidase (maltoheptaose) (rxn08936_c0)
   H2O + Maltoheptaose ⇌ D-Glucose + Maltohexaose  (cytosol)
   Genes: LOJHAC_03790

120. beta-glucosidase (methyl-alpha-D-glucoside) (rxn09978_c0), EC 3.2.1.21
   H2O + alpha-Methyl-D-glucoside ⇌ D-Glucose + Methanol  (cytosol)
   Genes: LOJHAC_01970 or LOJHAC_05275 or LOJHAC_05280 or LOJHAC_11730 or LOJHAC_15085 or LOJHAC_19690 or LOJHAC_19885 or LOJHAC_19890 or LOJHAC_19895

121. beta-glucosidase (rxn09979_c0), EC 3.2.1.21
   H2O + beta-Methylglucoside ⇌ D-Glucose + Methanol  (cytosol)
   Genes: LOJHAC_01970 or LOJHAC_05275 or LOJHAC_05280 or LOJHAC_11730 or LOJHAC_15085 or LOJHAC_19690 or LOJHAC_19885 or LOJHAC_19890 or LOJHAC_19895

122. Amylomaltase (maltohexaose) (rxn08129_c0), EC 2.4.1.25
   Maltose + Maltohexaose ⇌ D-Glucose + Maltoheptaose  (cytosol)
   Genes: LOJHAC_00015

123. Maltodextrin phosphorylase (maltohexaose) (rxn08942_c0)
   Phosphate + Maltohexaose ⇌ Glucose-1-phosphate + Maltopentaose  (cytosol)
   Genes: LOJHAC_13000 or LOJHAC_21105

124. Maltodextrin phosphorylase (maltopentaose) (rxn08941_c0)
   Phosphate + Maltopentaose ⇌ Glucose-1-phosphate + Maltotetraose  (cytosol)
   Genes: LOJHAC_13000 or LOJHAC_21105

125. 1,4-alpha-glucan-branching enzyme (rxn05740_c0)
   Phosphate + Glycogen ⇌ Glucose-1-phosphate + glycogen(n-1)  (cytosol)
   Genes: LOJHAC_13000 or LOJHAC_21105

126. diacylglycerol kinase (n-C14:1) (rxn08296_c0), EC 2.7.1.107
   ATP + 1,2-Diacyl-sn-glycerol ditetradec-7-enoyl → ADP + 1,2-ditetradec-7-enoyl-sn-glycerol 3-phosphate  (cytosol)
   Genes: LOJHAC_12740

127. CDP-diacylglycerol synthetase (n-C14:1) (rxn08308_c0), EC 2.7.7.41
   CTP + 1,2-ditetradec-7-enoyl-sn-glycerol 3-phosphate → PPi + H+ + CDP-1,2-ditetradec-7-enoylglycerol  (cytosol)
   Genes: LOJHAC_12235

128. anteisoheptadecanoyl-Diacylglycerol kinase (rxn10254_c0), EC 2.7.1.107
   ATP + 1,2-Dianteisoheptadecanoyl-sn-glycerol ⇌ ADP + 1,2-dianteisoheptadecanoyl-sn-glycerol 3-phosphate  (cytosol)
   Genes: LOJHAC_12740

129. anteisoheptadecanoyl-phosphatidate cytidylyltransferase (rxn10221_c0), EC 2.7.7.41
   CTP + 1,2-dianteisoheptadecanoyl-sn-glycerol 3-phosphate → PPi + H+ + CDP-1,2-dianteisoheptadecanoylglycerol  (cytosol)
   Genes: LOJHAC_12235

130. 6-methyl-trans-oct-2-enoyl-ACP:NAD+ oxidoreductase (A-specific) (rxn05434_c0), EC 1.3.1.0
   NADH + H+ + 6-methyl-trans-oct-2-enoyl-ACP → NAD + 6-methyl-octanoyl-ACP  (cytosol)
   Genes: LOJHAC_20355

131. 12-methyl-trans-tetra-dec-2-enoyl-ACP:NAD+ oxidoreductase (A-specific) (rxn05437_c0), EC 1.3.1.0
   NADH + H+ + 12-methyl-trans-tetra-dec-2-enoyl-ACP → NAD + 12-methyl-tetra-decanoyl-ACP  (cytosol)
   Genes: LOJHAC_20355

132. 13-methyl-3-oxo-tetra-decanoyl-ACP:NADP+ oxidoreductase (rxn05401_c0), EC 1.1.1.0
   NADPH + H+ + 13-methyl-3-oxo-tetra-decanoyl-ACP ⇌ NADP + 13-methyl-3-hydroxy-tetra-decanoyl-ACP  (cytosol)
   Genes: LOJHAC_09085

133. ATP:L-selenomethione S-adenosyltransferase (rxn03264_c0), EC 2.5.1.6
   H2O + ATP + Selenomethionine → Phosphate + PPi + H+ + Se-Adenosylselenomethionine  (cytosol)
   Genes: LOJHAC_14935

134. 8-methyl-3-oxo-nonanoyl-ACP:NADP+ oxidoreductase (rxn05418_c0), EC 1.1.1.0
   NADPH + H+ + 8-methyl-3-oxo-nonanoyl-ACP ⇌ NADP + 8-methyl-3-hydroxy-nonanoyl-ACP  (cytosol)
   Genes: LOJHAC_09085

135. NAD kinase (dTTP) (rxn10060_c0), EC 2.7.1.23
   NAD + TTP → NADP + H+ + dTDP  (cytosol)
   Genes: LOJHAC_09405

136. methionyl aminopeptidase (rxn12638_c0)
   H2O + gly-pro-L → Glycine + L-Proline  (cytosol)
   Genes: LOJHAC_14710 or LOJHAC_19430 or LOJHAC_03600 or LOJHAC_06055 or LOJHAC_06055

137. proline oxidase (rxn13741_c0), EC 1.5.1.2
   L-Proline + Ubiquinone-8 → H+ + 1-Pyrroline-5-carboxylate + Ubiquinol-8  (cytosol)
   Genes: LOJHAC_14110

138. FACOAL150(anteiso) (rxn05248_c0), EC 6.2.1.3
   ATP + CoA + fa4 → PPi + AMP + fa4coa  (cytosol)
   Genes: LOJHAC_00235 or LOJHAC_04830 or LOJHAC_09800 or LOJHAC_12075 or LOJHAC_12125 or LOJHAC_16785 or LOJHAC_16875 or LOJHAC_21840 or LOJHAC_22930

139. UDP-N-acetyl-D-mannosaminuronic acid transferase (rxn08045_c0)
   Undecaprenyl diphospho N-acetyl-glucosamine + UDP-N-acetyl-D-mannosaminouronate ⇌ UDP + Undecaprenyl-diphospho-N-acetylglucosamine-N-acetylmannosaminuronate  (cytosol)
   Genes: LOJHAC_00115

140. isopentadecanoyl-Diacylglycerol kinase (rxn10256_c0), EC 2.7.1.107
   ATP + 1,2-Diisopentadecanoyl-sn-glycerol ⇌ ADP + 1,2-diisopentadecanoyl-sn-glycerol 3-phosphate  (cytosol)
   Genes: LOJHAC_12740

141. isopentadecanoyl-phosphatidate cytidylyltransferase (rxn10223_c0), EC 2.7.7.41
   CTP + 1,2-diisopentadecanoyl-sn-glycerol 3-phosphate → PPi + H+ + CDP-1,2-diisopentadecanoylglycerol  (cytosol)
   Genes: LOJHAC_12235

142. 8-methyl-trans-dec-2-enoyl-ACP:NAD+ oxidoreductase (A-specific) (rxn05435_c0), EC 1.3.1.0
   NADH + H+ + 8-methyl-trans-dec-2-enoyl-ACP → NAD + 8-methyl-decanoyl-ACP  (cytosol)
   Genes: LOJHAC_20355

143. diacylglycerol kinase (n-C18:1) (rxn08300_c0), EC 2.7.1.107
   ATP + 1,2-Diacyl-sn-glycerol dioctadec-11-enoyl ⇌ ADP + 1,2-dioctadec-11-enoyl-sn-glycerol 3-phosphate  (cytosol)
   Genes: LOJHAC_12740

144. CDP-diacylglycerol synthetase (n-C18:1) (rxn08312_c0), EC 2.7.7.41
   CTP + 1,2-dioctadec-11-enoyl-sn-glycerol 3-phosphate → PPi + H+ + CDP-1,2-dioctadec-11-enoylglycerol  (cytosol)
   Genes: LOJHAC_12235

145. diacylglycerol kinase (n-C16:0) (rxn08297_c0), EC 2.7.1.107
   ATP + 1,2-Diacyl-sn-glycerol dihexadecanoyl → ADP + 1,2-dihexadecanoyl-sn-glycerol 3-phosphate  (cytosol)
   Genes: LOJHAC_12740

146. CDP-diacylglycerol synthetase (n-C16:0) (rxn08309_c0), EC 2.7.7.41
   CTP + 1,2-dihexadecanoyl-sn-glycerol 3-phosphate → PPi + H+ + CDP-1,2-dihexadecanoylglycerol  (cytosol)
   Genes: LOJHAC_12235

147. 14-methyl-trans-pentadec-2-enoyl-ACP:NAD+ oxidoreductase (A-specific) (rxn05450_c0), EC 1.3.1.0
   NADH + H+ + 14-methyl-trans-pentadec-2-enoyl-ACP → NAD + 14-methyl-pentadecanoyl-ACP  (cytosol)
   Genes: LOJHAC_20355

148. 4-methyl-3-oxo-pentanoyl-ACP:NADP+ oxidoreductase (rxn05410_c0), EC 1.1.1.0
   NADPH + H+ + 4-methyl-3-oxo-pentanoyl-ACP ⇌ NADP + 4-methyl-3-hydroxy-pentanoyl-ACP  (cytosol)
   Genes: LOJHAC_09085

149. 13-methyl-trans-tetra-dec-2-enoyl-ACP:NAD+ oxidoreductase (A-specific) (rxn05443_c0), EC 1.3.1.0
   NADH + H+ + 13-methyl-trans-tetra-dec-2-enoyl-ACP → NAD + 13-methyl-tetra-decanoyl-ACP  (cytosol)
   Genes: LOJHAC_20355

150. 10-methyl-3-oxo-undecanoyl-ACP:NADP+ oxidoreductase (rxn05422_c0), EC 1.1.1.0
   NADPH + H+ + 10-methyl-3-oxo-undecanoyl-ACP ⇌ NADP + 10-methyl-3-hydroxy-undecanoyl-ACP  (cytosol)
   Genes: LOJHAC_09085

151. 5-methyl-3-oxo-hexanoyl-ACP:NADP+ oxidoreductase (rxn05385_c0), EC 1.1.1.0
   NADPH + H+ + 5-methyl-3-oxo-hexanoyl-ACP ⇌ NADP + 5-methyl-3-hydroxy-hexanoyl-ACP  (cytosol)
   Genes: LOJHAC_09085

152. 5-methyl-3-hydroxy-hexanoyl-ACP hydro-lyase (rxn05386_c0), EC 4.2.1.0
   5-methyl-3-hydroxy-hexanoyl-ACP ⇌ H2O + 5-methyl-trans-hex-2-enoyl-ACP  (cytosol)
   Genes: LOJHAC_13585

153. 5-methyl-trans-hex-2-enoyl-ACP:NAD+ oxidoreductase (A-specific) (rxn05439_c0), EC 1.3.1.0
   NADH + H+ + 5-methyl-trans-hex-2-enoyl-ACP → NAD + 5-methyl-hexanoyl-ACP  (cytosol)
   Genes: LOJHAC_20355

154. isoheptadecanoyl-lipoteichoic acid synthesis (n=24), linked, unsubstituted (rxn10292_c0), EC 2.7.8.12
   24 CDPglycerol + Diglucosyl-1,2 diisoheptadecanoylglycerol ⇌ 24 CMP + 24 H+ + Isoheptadecanoyllipoteichoic acid (n=24), linked, unsubstituted  (cytosol)
   Genes: LOJHAC_06875 or LOJHAC_06880